One subsystem of OptFlux repository model iIT341, a genome-scale metabolic model of Helicobacter pylori 26695: 3 reactions and 3 genes.

reaction | equation | compartment | EC | gene rule | PMID
dUTP diphosphatase | dUTP + H2O => dUMP + H+ + Diphosphate | cytosol | 3.6.1.23 | HP0865 | -
uridylate kinase (dUMP) | ATP + dUMP <=> ADP + dUDP | cytosol | 2.7.4.13, 2.7.4.4, 2.7.4.9 | HP1474 | -
nucleoside-diphosphate kinase (ATP:dTDP) | ATP + dTDP <=> ADP + dTTP | cytosol | 2.7.4.6 | HP0198 | -

Genes: HP0865, HP0198, HP1474

Subsystem: dTTP Biosynthesis